Alcanivorax-pacificus (paromita98/RECONSTRUCTION-OF-GENOME-SCALE-METABOLIC-MODEL): L-glutamate degradation XI (reductive Stickland reaction)
Organism: Isoalcanivorax pacificus
10 reactions and 12 genes.

reaction | equation | compartment | EC | gene rule | PMID
L-Glutamate:NAD+ oxidoreductase (deaminating) | H2O + NAD + L-Glutamate ⇌ H+ + NH3 + NADH + 2-Oxoglutarate | cytosol | 1.4.1.3 | NZ_CP004387_1_4135373_4134042 | -
(S)-alpha-hydroxyglutarate dehydrogenase | NAD + (S)-2-Hydroxyglutarate ⇌ H+ + NADH + 2-Oxoglutarate | cytosol | 1.1.1.399 | NZ_CP004387_1_189541_188315 | -
rxn11732 | NAD + 2-Hydroxyglutarate ⇌ H+ + NADH + 2-Oxoglutarate | cytosol | 1.1.1.399 | NZ_CP004387_1_189541_188315 | -
KETOGLUTREDUCT-RXN | NAD + (R)-2-Hydroxyglutarate ⇌ H+ + NADH + 2-Oxoglutarate | cytosol | 1.1.1.399 | NZ_CP004387_1_189541_188315 | -
Butyryl-CoA dehydrogenase (Etf complex) | 2 NADH + Crotonyl-CoA + 2 Oxidizedferredoxin → 2 NAD + Butyryl-CoA + 2 Reducedferredoxin | cytosol | 1.3.1.109 | NZ_CP004387_1_1486070_1487230 or NZ_CP004387_1_1494203_1495345 or NZ_CP004387_1_1655092_1656213 or NZ_CP004387_1_1928012_1926861 or NZ_CP004387_1_21444_22580 or NZ_CP004387_1_2839150_2838017 or NZ_CP004387_1_3649695_3650813 or NZ_CP004387_1_984492_985610 | -
Butanoyl-CoA:acetate CoA-transferase | Acetate + Butyryl-CoA ⇌ Acetyl-CoA + Butyrate | cytosol | 2.8.3.1, 2.8.3.8 | NZ_CP004387_1_125069_124416 and NZ_CP004387_1_125774_125091 | -
Acetoacetyl-CoA:acetate CoA-transferase | Acetate + Acetoacetyl-CoA ⇌ Acetyl-CoA + Acetoacetate | cytosol | 2.8.3.1, 2.8.3.8 | NZ_CP004387_1_125069_124416 and NZ_CP004387_1_125774_125091 | -
3-hydroxy-5-oxohexanoyl-CoA:acetate CoA-transferase | H+ + Acetyl-CoA + 3-Hydroxy-5-oxohexanoate ⇌ Acetate + 3-Hydroxy-5-oxohexanoyl-CoA | cytosol | 2.8.3.1, 2.8.3.8 | NZ_CP004387_1_125069_124416 and NZ_CP004387_1_125774_125091 | -
Acyl-CoA:acetate CoA-transferase | Acetate + Acyl-CoA → H+ + Acetyl-CoA + Alkanate | cytosol | 2.8.3.1, 2.8.3.8 | NZ_CP004387_1_125069_124416 and NZ_CP004387_1_125774_125091 | -
Acetyl-CoA:hexanoate-CoA transferase | Acetyl-CoA + Hexanoate ⇌ Acetate + Hexanoyl-CoA | cytosol | 2.8.3.1, 2.8.3.8 | NZ_CP004387_1_125069_124416 and NZ_CP004387_1_125774_125091 | -